One subsystem of AGORA2 Veillonella atypica ACS 049 V Sch6, a genome-scale metabolic model of Veillonella atypica ACS 049 V Sch6, version 2.01: 31 reactions and 37 genes.

reaction | equation | compartment | EC | gene rule | PMID
Cobinamide adenyltransferase | ATP + Cobinamide + H+ <=> Adenosyl cobinamide + triphosphate(5-) | cytosol | 2.5.1.17 | g.3463.peg.912 or (g.3463.peg.1672 or g.3463.peg.1810) | -
Adenosyl cobinamide kinase | Adenosyl cobinamide + ATP => Adenosyl cobinamide phosphate + ADP + H+ | cytosol | 2.7.1.156 | g.3463.peg.675 | -
Adenosyl cobinamide phosphate guanyltransferase | Adenosyl cobinamide phosphate + GTP + H+ => Adenosine-GDP-cobinamide + Diphosphate | cytosol | 2.7.1.156 | 866776.4.1655_35.peg | -
Adenosylcobalamin 5-phosphate synthase | Adenosine-GDP-cobinamide + N1-(alpha-D-ribosyl)-5,6-dimethylbenzimidazole => Adenosylcobalamin + GMP + H+ | cytosol | 3.1.3.73 | 866776.4.1652_37.peg | -
Adenosyl cobinamide kinase (GTP) | Adenosyl cobinamide + GTP => Adenosyl cobinamide phosphate + GDP + H+ | cytosol | 2.7.1.156 | g.3463.peg.675 | -
precorrin-3B C17-methyltransferase | S-Adenosyl-L-methionine + cobalt-precorrin 3 => S-Adenosyl-L-homocysteine + cobalt-precorrin 4 | cytosol | 2.1.1.131 | 866776.4.460_9.peg or 866776.4.461_9.peg | -
S adenosyl L methionine precorrin 1 C methyltransferase | S-Adenosyl-L-methionine + Precorrin 1 <=> S-Adenosyl-L-homocysteine + dihydrosirohydrochlorin | cytosol | - | g.3463.peg.152 | -
S adenosyl L methionine uroporphyrinogen III C methyltransferase | S-Adenosyl-L-methionine + Uroporphyrinogen III <=> S-Adenosyl-L-homocysteine + H+ + Precorrin 1 | cytosol | - | g.3463.peg.152 | -
precorrin-2 C20-methyltransferase | S-Adenosyl-L-methionine + dihydrosirohydrochlorin => S-Adenosyl-L-homocysteine + H+ + Precorrin 3 A | cytosol | 2.1.1.130 | 866776.4.448.peg | -
sirohydrochlorin cobaltochelatase | Co2+ + dihydrosirohydrochlorin => cobalt-precorrin 2 + 3 H+ | cytosol | 4.99.1.3 | 866776.4.peg.449 or 866776.4.peg.450 or 866776.4.peg.454 | -
sirohydrochlorin dehydrogenase (NAD) | dihydrosirohydrochlorin + NAD+ => H+ + NADH + sirohydrochlorin | cytosol | 1.3.1.76, 2.1.1.107 | 866776.4.220_2.peg or 866776.4.223_1.peg | -
sirohydrochlorin cobaltochelatase, irreversible | Co2+ + sirohydrochlorin => cobalt-precorrin 2 + H+ | cytosol | 4.99.1.3 | 866776.4.449_3.peg or 866776.4.450_4.peg or 866776.4.454_3.peg | -
sirohydrochlorin ferrochelatase | Fe2+ + sirohydrochlorin => 3 H+ + Siroheme | cytosol | 2.1.1.107, 1.3.1.76, 4.99.1.4 | g.3463.peg.884 | -
Precorrin-5 C1-methyltransferase, step 2 | S-Adenosyl-L-methionine + Cobalt-precorrin-5b => S-Adenosyl-L-homocysteine + cobalt-precorrin 6 | cytosol | - | 866776.4.465_13.peg | -
precorrin-6A reductase | cobalt-precorrin 6 + H+ + NADPH => cobalt-dihydro-precorrin 6 + NADP+ | cytosol | 1.3.1.54 | 866776.4.459_15.peg | -
precorrin-6Y C5,15-methyltransferase (decarboxylating) | 2 S-Adenosyl-L-methionine + cobalt-dihydro-precorrin 6 => 2 S-Adenosyl-L-homocysteine + CO2 + cobalt-precorrin 8 + H+ | cytosol | 2.1.1.132 | 866776.4.464_21.peg | -
precorrin-8X methylmutase | cobalt-precorrin 8 <=> Cobyrinate | cytosol | 5.4.1.2 | 866776.4.458_24.peg | -
Cob(II)yrinate a,c-diamide synthase (glutamine-hydrolysing) | 2 ATP + Cobyrinate + 2 L-glutamine + H2O => 2 ADP + Cob(II)yrinate a,c diamide + 2 L-glutamate + H+ + Diphosphate | cytosol | 6.3.1.- | 866776.4.447_27.peg | -
cob(II)yrinic acid a,c-diamide reductase | 2 Cob(II)yrinate a,c diamide + NADH => 2 Cob(I)yrinate a,c diamide + H+ + NAD+ | cytosol | 1.16.8.1 | 866776.4.peg.1657 or 866776.4.peg.337 or 866776.4.peg.446 | -
cob(I)yrinic acid a,c-diamide adenosyltransferase | ATP + Cob(I)yrinate a,c diamide + H+ => Adenosyl cobyrinate diamide + triphosphate(5-) | cytosol | 2.5.1.17 | 866776.4.1657_31.peg or 866776.4.337_29.peg or 866776.4.446_29.peg | -
adenosylcobyric acid synthase (glutamine-hydrolysing) | Adenosyl cobyrinate diamide + 4 ATP + 4 L-glutamine + 4 H2O => adenosyl-cobyric acid + 4 ADP + 4 L-glutamate + 4 H+ + 4 phosphate | cytosol | 6.3.5.10 | 866776.4.1654.peg | -
adenosylcobinamide-phosphate synthase | adenosyl-cobyric acid + D-1-Aminopropan-2-ol O-phosphate + ATP => Adenosyl cobinamide phosphate + ADP + H+ + phosphate | cytosol | 6.3.1.10 | 866776.4.1653_33.peg | -
precorrin-3B C17-methyltransferase | S-Adenosyl-L-methionine + Precorrin 3B => S-Adenosyl-L-homocysteine + 3 H+ + Precorrin 4 | cytosol | 2.1.1.131 | 866776.4.460_9.peg or 866776.4.461_9.peg | -
precorrin-4 C11-methyltransferase | S-Adenosyl-L-methionine + Precorrin 4 => S-Adenosyl-L-homocysteine + H+ + Precorrin 5 | cytosol | 2.1.1.133 | 866776.4.462.peg | -
precorrin-6A reductase | H+ + NADPH + Precorrin 6A => NADP+ + Precorrin 6B | cytosol | 1.3.1.54 | 866776.4.459_15.peg | -
precorrin-6Y C5,15-methyltransferase (decarboxylating) | 2 S-Adenosyl-L-methionine + Precorrin 6B => 2 S-Adenosyl-L-homocysteine + CO2 + 2 H+ + Precorrin 8 | cytosol | 2.1.1.132 | 866776.4.463_17.peg | -
precorrin-8X methylmutase | H+ + Precorrin 8 => Hydrogenobyrinate | cytosol | 5.4.1.2 | 866776.4.458_24.peg | -
Hydrogenobyrinate  <=> Hydrogenobyrinate a,c diamide | 2 ATP + 2 L-glutamine + H2O + Hydrogenobyrinate => 2 ADP + 2 L-glutamate + H+ + Hydrogenobyrinate a,c diamide + Diphosphate | cytosol | 6.3.5.9, 6.3.5.11 | 866776.4.447_27.peg | -
cobaltochelatase | ATP + Co2+ + H2O + Hydrogenobyrinate a,c diamide => ADP + Cob(II)yrinate a,c diamide + 3 H+ + phosphate | cytosol | 6.6.1.2 | 866776.4.562_48_47.peg or 866776.4.562_48_47.peg or 866776.4.563_48_47.peg or 866776.4.563_48_47.peg | -
alpha-ribazole 5-phosphate phosphatase | N1-(5-Phospho-alpha-D-ribosyl)-5,6-dimethylbenzimidazole + H2O => phosphate + N1-(alpha-D-ribosyl)-5,6-dimethylbenzimidazole | cytosol | 3.1.3.- | - | -
threonine-phosphate decarboxylase | H+ + L-Threonine O-3-phosphate => D-1-Aminopropan-2-ol O-phosphate + CO2 | cytosol | 4.1.1.81 | 866776.4.1650.peg | -

Genes: 866776.4.1655_35.peg, 866776.4.1653_33.peg, 866776.4.1654.peg, g.3463.peg.675, 866776.4.1652_37.peg, g.3463.peg.912, g.3463.peg.1672, g.3463.peg.1810, 866776.4.562_48_47.peg, 866776.4.563_48_47.peg, 866776.4.460_9.peg, 866776.4.461_9.peg, 866776.4.465_13.peg, 866776.4.464_21.peg, 866776.4.459_15.peg, 866776.4.458_24.peg, 866776.4.1657_31.peg, 866776.4.337_29.peg, 866776.4.446_29.peg, 866776.4.peg.1657, 866776.4.peg.337, 866776.4.peg.446, 866776.4.447_27.peg, g.3463.peg.152, 866776.4.462.peg, 866776.4.448.peg, 866776.4.463_17.peg, 866776.4.peg.449, 866776.4.peg.450, 866776.4.peg.454, 866776.4.449_3.peg, 866776.4.450_4.peg, 866776.4.454_3.peg, 866776.4.220_2.peg, 866776.4.223_1.peg, g.3463.peg.884, 866776.4.1650.peg

Subsystem: Vitamin B12 metabolism